Nitrogen metabolism in Myroides odoratimimus CCUG 10230
Subsystem of AGORA2 Myroides odoratimimus CCUG 10230, a genome-scale metabolic model of Myroides odoratimimus CCUG 10230, version 2.01. It holds 4 reactions and 2 genes.
Reactions are grouped by the subsystem they have in other AGORA2 strains.

1. Nitrous-oxide:(acceptor) oxidoreductase (NO-forming), periplasmatic (N2OOpp)
   Menaquinol 8 [cytoplasm] + 2 Nitric oxide [periplasm] <=> H2O [periplasm] + Menaquinone 8 [cytoplasm] + Nitrous oxide [periplasm]

2. nitric oxide dioxygenase (NODOx), EC 1.14.12.17
   NADH + 2 Nitric oxide + 2 O2 => H+ + NAD+ + 2 Nitrate  (cytoplasm)
   Genes: HMPREF9712_RS07350

3. nitric oxide dioxygenase (NODOy), EC 1.14.12.17
   NADPH + 2 Nitric oxide + 2 O2 => H+ + NADP+ + 2 Nitrate  (cytoplasm)
   Genes: HMPREF9712_RS07350

4. Reduced azurin oxygen oxidoreductase (OAZUROX)
   H2O + Nitric oxide + Oxidized azurin <=> 2 H+ + Nitrite + Reduced azurin  (cytoplasm)
   Genes: HMPREF9712_RS16985

Genes: HMPREF9712_RS07350, HMPREF9712_RS16985